# Thiamine metabolism - Escherichia sp. F1
KEGG pathway esf00730
Organism: Escherichia sp. F1 (Prokaryotes > Bacteria > Enterobacteria > Escherichia)
Derived from the reference map by orthology, which does not show that the pathway is active here.
Only part of this genome's gene assignments is listed here.
Class: Metabolism > Metabolism of cofactors and vitamins

## Thiamine biosynthesis, prokaryotes, AIR (+ DXP/tyrosine) => TMP/TPP (module M00127, complete in this genome)
Step 1: Sulfur-carrier protein => Adenylyl-[sulfur-carrier protein]. Sulfur-carrier protein + ATP <=> Adenylyl-[sulfur-carrier protein] + Diphosphate (R07459, EC 2.7.7.73). Catalysed by sulfur carrier protein ThiS adenylyltransferase: thiF (ACK8NJ_22345).
Step 2: Adenylyl-[sulfur-carrier protein] => Thiocarboxy-[sulfur-carrier protein]. Reaction R07461.
Step 3: New starting compound: L-Tyrosine => Iminoglycine. L-Tyrosine + S-Adenosyl-L-methionine + Reduced acceptor <=> Iminoglycine + 4-Cresol + 5'-Deoxyadenosine + L-Methionine + Acceptor (R10246, EC 4.1.99.19). Catalysed by 2-iminoacetate synthase: thiH (ACK8NJ_22360).
Step 4: 1-Deoxy-D-xylulose 5-phosphate + Iminoglycine + Thiocarboxy-[sulfur-carrier protein] => 2-[(2R,5Z)-2-Carboxy-4-methylthiazol-5(2H)-ylidene]ethyl phosphate. 1-Deoxy-D-xylulose 5-phosphate + Iminoglycine + Thiocarboxy-[sulfur-carrier protein] <=> 2-[(2R,5Z)-2-Carboxy-4-methylthiazol-5(2H)-ylidene]ethyl phosphate + Sulfur-carrier protein + 2 H2O (R10247, EC 2.8.1.10). Catalysed by thiazole synthase: thiG (ACK8NJ_22355).
Step 5: 2-[(2R,5Z)-2-Carboxy-4-methylthiazol-5(2H)-ylidene]ethyl phosphate => 2-(2-Carboxy-4-methylthiazol-5-yl)ethyl phosphate. Reaction R09977.
Step 6: New starting compound: Aminoimidazole ribotide => 4-Amino-2-methyl-5-(phosphooxymethyl)pyrimidine. Aminoimidazole ribotide + S-Adenosyl-L-methionine <=> 4-Amino-2-methyl-5-(phosphooxymethyl)pyrimidine + 5'-Deoxyadenosine + L-Methionine + Formate + CO (R03472, EC 4.1.99.17). Catalysed by phosphomethylpyrimidine synthase: thiC (ACK8NJ_22335).
Step 7: 4-Amino-2-methyl-5-(phosphooxymethyl)pyrimidine => 4-Amino-5-hydroxymethyl-2-methylpyrimidine diphosphate. ATP + 4-Amino-2-methyl-5-(phosphooxymethyl)pyrimidine <=> ADP + 4-Amino-5-hydroxymethyl-2-methylpyrimidine diphosphate (R04509, EC 2.7.4.7). Catalysed by hydroxymethylpyrimidine/phosphomethylpyrimidine kinase: thiD (ACK8NJ_08770).
Step 8: 4-Amino-5-hydroxymethyl-2-methylpyrimidine diphosphate + 2-(2-Carboxy-4-methylthiazol-5-yl)ethyl phosphate => Thiamin monophosphate. 4-Amino-5-hydroxymethyl-2-methylpyrimidine diphosphate + 2-(2-Carboxy-4-methylthiazol-5-yl)ethyl phosphate <=> Thiamin monophosphate + Diphosphate + CO2 (R10712, EC 2.5.1.3). Catalysed by thiamine-phosphate pyrophosphorylase: thiE (ACK8NJ_22340).
Step 9: Thiamin monophosphate => Thiamin diphosphate. ATP + Thiamin monophosphate <=> ADP + Thiamin diphosphate (R00617, EC 2.7.4.16). Catalysed by thiamine-monophosphate kinase: thiL (ACK8NJ_17670).

## Thiamine salvage pathway, HMP/HET => TMP (module M00899, complete in this genome)
Step 1: 5-(2-Hydroxyethyl)-4-methylthiazole => 4-Methyl-5-(2-phosphooxyethyl)thiazole. ATP + 5-(2-Hydroxyethyl)-4-methylthiazole <=> ADP + 4-Methyl-5-(2-phosphooxyethyl)thiazole (R04448, EC 2.7.1.50). Catalysed by hydroxyethylthiazole kinase: thiM (ACK8NJ_08765).
Step 2: New starting compound: 4-Amino-5-hydroxymethyl-2-methylpyrimidine => 4-Amino-2-methyl-5-(phosphooxymethyl)pyrimidine. ATP + 4-Amino-5-hydroxymethyl-2-methylpyrimidine <=> ADP + 4-Amino-2-methyl-5-(phosphooxymethyl)pyrimidine (R03471, EC 2.7.1.49). Catalysed by hydroxymethylpyrimidine/phosphomethylpyrimidine kinase: thiD.
Step 3: 4-Amino-2-methyl-5-(phosphooxymethyl)pyrimidine => 4-Amino-5-hydroxymethyl-2-methylpyrimidine diphosphate. Reaction R04509 (thiD), as in step 7 of module M00127.
Step 4: 4-Amino-5-hydroxymethyl-2-methylpyrimidine diphosphate + 4-Methyl-5-(2-phosphooxyethyl)thiazole => Thiamin monophosphate. 4-Amino-5-hydroxymethyl-2-methylpyrimidine diphosphate + 4-Methyl-5-(2-phosphooxyethyl)thiazole <=> Diphosphate + Thiamin monophosphate (R03223, EC 2.5.1.3). Catalysed by thiamine-phosphate pyrophosphorylase: thiE.

## Further reactions
* Thiamin monophosphate => Thiamine. Thiamin monophosphate + H2O <=> Thiamine + Orthophosphate (R02135, EC 3.1.3.1, 3.1.3.100). Catalysed by alkaline phosphatase: phoA (ACK8NJ_17860); ribosome biogenesis GTPase / thiamine phosphate phosphatase: rsgA (ACK8NJ_21015).
* Thiamin diphosphate => Thiamin monophosphate. Thiamin diphosphate + H2O <=> Thiamin monophosphate + Orthophosphate (R00615, EC 3.6.1.-). Catalysed by ribosome biogenesis GTPase / thiamine phosphate phosphatase: rsgA.
* Thiamin diphosphate => Thiamin triphosphate. Thiamin diphosphate + ADP <=> Thiamin triphosphate + AMP (R11319, EC 2.7.4.3). Catalysed by adenylate kinase: adk (ACK8NJ_17380).
* Thiamine => Thiamin monophosphate. ATP + Thiamine <=> ADP + Thiamin monophosphate (R02134, EC 2.7.1.89). Catalysed by thiamine kinase: thiK (ACK8NJ_14210).
* D-Glyceraldehyde 3-phosphate + Pyruvate => 1-Deoxy-D-xylulose 5-phosphate. Pyruvate + D-Glyceraldehyde 3-phosphate <=> 1-Deoxy-D-xylulose 5-phosphate + CO2 (R05636, EC 2.2.1.7). Catalysed by 1-deoxy-D-xylulose-5-phosphate synthase: dxs (ACK8NJ_17650).
* [Enzyme]-cysteine + L-Cysteine => [Enzyme]-S-sulfanylcysteine. [Enzyme]-cysteine + L-Cysteine <=> [Enzyme]-S-sulfanylcysteine + L-Alanine (R07460, EC 2.8.1.7). Catalysed by cysteine desulfurase: iscS (ACK8NJ_06165).

## Modules complete in this genome
* Thiamine biosynthesis, prokaryotes, AIR (+ DXP/tyrosine) => TMP/TPP (M00127)
* Thiamine salvage pathway, HMP/HET => TMP (M00899)
